fwgem Ectocarpus sp6 SP: TCA cycle VII (acetate-producers)
Organism: Ectocarpus
4 reactions and 10 genes.

1. Citrate oxaloacetate-lyase ((pro-3S)-CH2COO- -> acetyl-CoA) (CITSYN-RXN)
   acetyl-CoA + H2O + oxaloacetate → citrate + CoA + H+  (cytosol)
   Genes: Ecto_sp6_S_contig78_16835_1

2. (S)-Malate hydro-lyase (FUMHYDR-RXN)
   (S)-malate ⇌ fumarate + H2O  (cytosol)
   Genes: (Ecto_sp6_S_contig16_4395_1) or (Ecto_sp6_S_contig59_14501_1) or (Ecto_sp6_S_contig57_14306_1) or (Ecto_sp6_S_contig90_18354_1)

3. RXN-14971
   an electron-transfer quinone + succinate ⇌ an electron-transfer quinol + fumarate  (cytosol)
   Genes: (Ecto_sp6_S_contig81_17373_1) or (Ecto_sp6_S_contig37_10780_1) or (Ecto_sp6_S_contig40_11707_1) or (Ecto_sp6_S_contig6_14709_1)

4. IDH (ambiguous) (ISOCITDEH-RXN)
   D-threo-isocitrate + NADP+ ⇌ 2-oxoglutarate + CO2 + NADPH  (cytosol)
   Genes: Ecto_sp6_S_contig49_13071_1